wMC1 (hongzhonglu/digital_cell_course): Pyruvate metabolism
Organism: Saccharomyces cerevisiae S288C
56 reactions and 45 genes.
The model file names no subsystems; reactions are grouped by the subsystem or pathway that their identifiers have in BiGG, VMH, KEGG or MetaCyc, so a group may be only a fragment of its pathway.

1. (S)-lactate:ferricytochrome-c 2-oxidoreductase (arm) (arm_r_0004)
   (S)-lactate [cytoplasm] + 2 ferricytochrome c [mitochondrion] -> pmet_r_0004 [cytoplasm]
   Genes: (CYC7 [YEL039C] and CYB2 [YML054C]) or (CYC1 [YJR048W] and CYB2 [YML054C])

2. acetyl-CoA synthetase nuclear (No1) (r_0114No1)
   acetate [nucleus] + ATP [nucleus] + CoA [nucleus] + 4.45157e-06 prot_P52910 [cytoplasm] -> acetyl-CoA [nucleus] + AMP [nucleus] + diphosphate [nucleus]
   Genes: ACS2 [YLR153C]

3. aldehyde dehydrogenase (acetaldehyde, NADP) (No1) (r_0173No1)
   acetaldehyde + H2O + NADP(+) + 1.26263e-05 prot_P54115 -> acetate + 2 H+ + NADPH  (cytoplasm)
   Genes: ALD6 [YPL061W]

4. acetyl-CoA synthetase (arm) (arm_r_0112)
   acetate + ATP + CoA -> pmet_r_0112  (cytoplasm)
   Genes: ACS1 [YAL054C] or ACS2 [YLR153C]

5. aldehyde dehydrogenase (acetylaldehyde, NAD) (No1) (r_0174No1)
   acetaldehyde [mitochondrion] + H2O [mitochondrion] + NAD [mitochondrion] + 7.73754e-06 prot_P46367 [cytoplasm] -> acetate [mitochondrion] + 2 H+ [mitochondrion] + NADH [mitochondrion]
   Genes: ALD4 [YOR374W]

6. acetyl-CoA synthetase (No1) (r_0113No1)
   acetate [mitochondrion] + ATP [mitochondrion] + CoA [mitochondrion] + 4.45157e-06 prot_Q01574 [cytoplasm] -> acetyl-CoA [mitochondrion] + AMP [mitochondrion] + diphosphate [mitochondrion]
   Genes: ACS1 [YAL054C]

7. 2-isopropylmalate synthase (No1) (r_0025No1)
   3-methyl-2-oxobutanoate [mitochondrion] + acetyl-CoA [mitochondrion] + H2O [mitochondrion] + 2.01434e-05 prot_P06208 [cytoplasm] -> 2-isopropylmalate [mitochondrion] + CoA [mitochondrion] + H+ [mitochondrion]
   Genes: LEU4 [YNL104C]

8. acetyl-CoA C-acetyltransferase (No1) (r_0104No1)
   2 acetyl-CoA [mitochondrion] + 3.08642e-07 prot_P41338 [cytoplasm] -> acetoacetyl-CoA [mitochondrion] + CoA [mitochondrion]
   Genes: ERG10 [YPL028W]

9. acetyl-CoA C-acetyltransferase (reversible) (No1) (r_0104_REVNo1)
   acetoacetyl-CoA [mitochondrion] + CoA [mitochondrion] + 5.55556e-11 prot_P41338 [cytoplasm] -> 2 acetyl-CoA [mitochondrion]
   Genes: ERG10 [YPL028W]

10. acetyl-Coa carboxylase (No1) (r_0108No1)
   acetyl-CoA [mitochondrion] + ATP [mitochondrion] + bicarbonate [mitochondrion] + 2.35405e-05 prot_P32874 [cytoplasm] -> ADP [mitochondrion] + H+ [mitochondrion] + malonyl-CoA [mitochondrion] + phosphate [mitochondrion]
   Genes: HFA1 [YMR207C]

11. acetyl-CoA hydrolase (No1) (r_0111No1)
   acetyl-CoA [mitochondrion] + H2O [mitochondrion] + 3.82614e-05 prot_P32316 [cytoplasm] -> acetate [mitochondrion] + CoA [mitochondrion] + H+ [mitochondrion]
   Genes: ACH1 [YBL015W]

12. succinyl-CoA:acetate CoA transferase (No1) (r_4039No1)
   acetate [mitochondrion] + succinyl-CoA [mitochondrion] + 3.82614e-05 prot_P32316 [cytoplasm] -> acetyl-CoA [mitochondrion] + succinate [mitochondrion]
   Genes: ACH1 [YBL015W]

13. succinyl-CoA:acetate CoA transferase (reversible) (No1) (r_4039_REVNo1)
   acetyl-CoA [mitochondrion] + succinate [mitochondrion] + 3.82614e-05 prot_P32316 [cytoplasm] -> acetate [mitochondrion] + succinyl-CoA [mitochondrion]
   Genes: ACH1 [YBL015W]

14. aldehyde dehydrogenase (acetylaldehyde, NADP) (arm) (arm_r_0175)
   acetaldehyde + H2O + NADP(+) -> pmet_r_0175  (mitochondrion)
   Genes: ALD5 [YER073W] or ALD4 [YOR374W]

15. aldehyde dehydrogenase (indole-3-acetaldehyde, NAD) (No1) (r_0176No1)
   H2O [mitochondrion] + indol-3-ylacetaldehyde [mitochondrion] + NAD [mitochondrion] + 3.90851e-06 prot_P46367 [cytoplasm] -> 2 H+ [mitochondrion] + indole-3-acetate [mitochondrion] + NADH [mitochondrion]
   Genes: ALD4 [YOR374W]

16. aldehyde dehydrogenase (indole-3-acetaldehyde, NADP) (No1) (r_0177No1)
   H2O + indol-3-ylacetaldehyde + NADP(+) + 1.26263e-05 prot_P54115 -> 2 H+ + indole-3-acetate + NADPH  (cytoplasm)
   Genes: ALD6 [YPL061W]

17. aldehyde dehydrogenase (indole-3-acetaldehyde, NADP) (arm) (arm_r_0178)
   H2O + indol-3-ylacetaldehyde + NADP(+) -> pmet_r_0178  (mitochondrion)
   Genes: ALD5 [YER073W] or ALD4 [YOR374W]

18. Aminobutyraldehyde dehydrogenase (No1) (r_0201No1)
   4-aminobutanal [mitochondrion] + H2O [mitochondrion] + NAD [mitochondrion] + 3.90851e-06 prot_P46367 [cytoplasm] -> gamma-aminobutyrate [mitochondrion] + 2 H+ [mitochondrion] + NADH [mitochondrion]
   Genes: ALD4 [YOR374W]

19. glycine cleavage system (No1) (r_0501No1)
   L-glycine [mitochondrion] + NAD [mitochondrion] + THF [mitochondrion] + 1.6898e-07 prot_P39726 [cytoplasm] + 1.6898e-07 prot_P48015 [cytoplasm] + 1.6898e-07 prot_P09624 [cytoplasm] + 1.6898e-07 prot_P49095 [cytoplasm] -> 5,10-methylenetetrahydrofolate [mitochondrion] + ammonium [mitochondrion] + CO2 [mitochondrion] + NADH [mitochondrion]
   Genes: GCV3 [YAL044C] and GCV1 [YDR019C] and LPD1 [YFL018C] and GCV2 [YMR189W]

20. glycine-cleavage complex (lipoamide) (No1) (r_0504No1)
   H+ [mitochondrion] + L-glycine [mitochondrion] + lipoamide [mitochondrion] + 4.28009e-07 prot_P39726 [cytoplasm] + 4.28009e-07 prot_P48015 [cytoplasm] + 4.28009e-07 prot_P09624 [cytoplasm] + 4.28009e-07 prot_P49095 [cytoplasm] -> CO2 [mitochondrion] + S(8)-aminomethyldihydrolipoamide [mitochondrion]
   Genes: GCV3 [YAL044C] and GCV1 [YDR019C] and LPD1 [YFL018C] and GCV2 [YMR189W]

21. glycine-cleavage system (lipoamide) (No1) (r_0509No1)
   S(8)-aminomethyldihydrolipoamide [mitochondrion] + THF [mitochondrion] + 1.6898e-07 prot_P39726 [cytoplasm] + 1.6898e-07 prot_P48015 [cytoplasm] + 1.6898e-07 prot_P09624 [cytoplasm] + 1.6898e-07 prot_P49095 [cytoplasm] -> 5,10-methylenetetrahydrofolate [mitochondrion] + ammonium [mitochondrion] + dihydrolipoamide [mitochondrion]
   Genes: GCV3 [YAL044C] and GCV1 [YDR019C] and LPD1 [YFL018C] and GCV2 [YMR189W]

22. glycine-cleavage complex (lipoamide) (arm) (arm_r_0505)
   dihydrolipoamide + NAD -> pmet_r_0505  (mitochondrion)
   Genes: (GCV3 [YAL044C] and GCV1 [YDR019C] and LPD1 [YFL018C] and GCV2 [YMR189W]) or (KGD2 [YDR148C] and LPD1 [YFL018C] and KGD1 [YIL125W])

23. hydroxyacylglutathione hydrolase (No1) (r_0554No1)
   (R)-S-lactoylglutathione [mitochondrion] + H2O [mitochondrion] + 2.83736e-07 prot_Q12320 [cytoplasm] -> (R)-lactate [mitochondrion] + glutathione [mitochondrion] + H+ [mitochondrion]
   Genes: GLO4 [YOR040W]

24. (R)-lactate:ferricytochrome-c 2-oxidoreductase (arm) (arm_r_0002)
   (R)-lactate + 2 ferricytochrome c -> pmet_r_0002  (mitochondrion)
   Genes: (DLD2 [YDL178W] and CYC7 [YEL039C]) or (DLD2 [YDL178W] and CYC1 [YJR048W])

25. L-lactaldehyde:NADP+ 1-oxidoreductase (arm) (arm_r_0688)
   H+ + methylglyoxal + NADPH -> pmet_r_0688  (cytoplasm)
   Genes: GRE3 [YHR104W] or GRE2 [YOL151W]

26. malate synthase (No1) (r_0717No1)
   acetyl-CoA [peroxisome] + glyoxylate [peroxisome] + H2O [peroxisome] + 1.44676e-05 prot_P30952 [cytoplasm] -> (S)-malate [peroxisome] + CoA [peroxisome] + H+ [peroxisome]
   Genes: MLS1 [YNL117W]

27. malate dehydrogenase, peroxisomal (No1) (r_0715No1)
   (S)-malate [peroxisome] + NAD [peroxisome] + 1.54321e-05 prot_P32419 [cytoplasm] -> H+ [peroxisome] + NADH [peroxisome] + oxaloacetate [peroxisome]
   Genes: MDH3 [YDL078C]

28. malate dehydrogenase, peroxisomal (reversible) (No1) (r_0715_REVNo1)
   H+ [peroxisome] + NADH [peroxisome] + oxaloacetate [peroxisome] + 3.24128e-08 prot_P32419 [cytoplasm] -> (S)-malate [peroxisome] + NAD [peroxisome]
   Genes: MDH3 [YDL078C]

29. oxoglutarate dehydrogenase (lipoamide) (No1) (r_0832No1)
   2-oxoglutarate [mitochondrion] + H+ [mitochondrion] + lipoamide [mitochondrion] + 9.99201e-06 prot_P09624 [cytoplasm] + 9.99201e-06 prot_P19262 [cytoplasm] + 9.99201e-06 prot_P20967 [cytoplasm] -> CO2 [mitochondrion] + S(8)-succinyldihydrolipoamide [mitochondrion]
   Genes: KGD1 [YIL125W] and KGD2 [YDR148C] and LPD1 [YFL018C]

30. oxoglutarate dehydrogenase (dihydrolipoamide S-succinyltransferase) (No1) (r_0831No1)
   CoA [mitochondrion] + S(8)-succinyldihydrolipoamide [mitochondrion] + 9.99201e-06 prot_P09624 [cytoplasm] + 9.99201e-06 prot_P19262 [cytoplasm] + 9.99201e-06 prot_P20967 [cytoplasm] -> dihydrolipoamide [mitochondrion] + succinyl-CoA [mitochondrion]
   Genes: KGD1 [YIL125W] and KGD2 [YDR148C] and LPD1 [YFL018C]

31. pyruvate carboxylase (arm) (arm_r_0958)
   ATP + bicarbonate + pyruvate -> pmet_r_0958  (cytoplasm)
   Genes: PYC2 [YBR218C] or PYC1 [YGL062W]

32. tetrahydrofolate aminomethyltransferase (No1) (r_1030No1)
   5,10-methenyl-THF [mitochondrion] + H2O [mitochondrion] + 1.6898e-07 prot_P39726 [cytoplasm] + 1.6898e-07 prot_P48015 [cytoplasm] + 1.6898e-07 prot_P09624 [cytoplasm] + 1.6898e-07 prot_P49095 [cytoplasm] -> 5-formyltetrahydrofolic acid [mitochondrion] + H+ [mitochondrion]
   Genes: GCV3 [YAL044C] and GCV1 [YDR019C] and LPD1 [YFL018C] and GCV2 [YMR189W]

33. (R)-lactate:ferricytochrome-c 2-oxidoreductase (arm) (arm_r_0001)
   (R)-lactate [cytoplasm] + 2 ferricytochrome c [mitochondrion] -> pmet_r_0001 [cytoplasm]
   Genes: (DLD1 [YDL174C] and CYC7 [YEL039C]) or (DLD1 [YDL174C] and CYC1 [YJR048W]) or (CYC7 [YEL039C] and DLD3 [YEL071W]) or (DLD3 [YEL071W] and CYC1 [YJR048W])

34. 2-isopropylmalate synthase (arm) (arm_r_0024)
   3-methyl-2-oxobutanoate + acetyl-CoA + H2O -> pmet_r_0024  (cytoplasm)
   Genes: LEU4 [YNL104C] or LEU9 [YOR108W]

35. acetyl-CoA C-acetyltransferase (No1) (r_0103No1)
   2 acetyl-CoA + 3.08642e-07 prot_P41338 -> acetoacetyl-CoA + CoA  (cytoplasm)
   Genes: ERG10 [YPL028W]

36. acetyl-CoA C-acetyltransferase (reversible) (No1) (r_0103_REVNo1)
   acetoacetyl-CoA + CoA + 5.55556e-11 prot_P41338 -> 2 acetyl-CoA  (cytoplasm)
   Genes: ERG10 [YPL028W]

37. acetyl-CoA carboxylase, reaction (No1) (r_0109No1)
   acetyl-CoA + ATP + bicarbonate + 8.5022e-06 prot_P48445 + 8.5022e-06 prot_Q00955 -> ADP + H+ + malonyl-CoA + phosphate  (cytoplasm)
   Genes: BPL1 [YDL141W] and ACC1 [YNR016C]

38. malate synthase (arm) (arm_r_0716)
   acetyl-CoA + glyoxylate + H2O -> pmet_r_0716  (cytoplasm)
   Genes: DAL7 [YIR031C] or MLS1 [YNL117W]

39. fumarase (No1) (r_0451No1)
   fumarate [mitochondrion] + H2O [mitochondrion] + 2.68384e-07 prot_P08417 [cytoplasm] -> (S)-malate [mitochondrion]
   Genes: FUM1 [YPL262W]

40. malate dehydrogenase (No1) (r_0713No1)
   (S)-malate [mitochondrion] + NAD [mitochondrion] + 1.45892e-06 prot_P17505 [cytoplasm] -> H+ [mitochondrion] + NADH [mitochondrion] + oxaloacetate [mitochondrion]
   Genes: MDH1 [YKL085W]

41. malate dehydrogenase (reversible) (No1) (r_0713_REVNo1)
   H+ [mitochondrion] + NADH [mitochondrion] + oxaloacetate [mitochondrion] + 1.45892e-06 prot_P17505 [cytoplasm] -> (S)-malate [mitochondrion] + NAD [mitochondrion]
   Genes: MDH1 [YKL085W]

42. malic enzyme (NAD) (No1) (r_0718No1)
   (S)-malate [mitochondrion] + NAD [mitochondrion] + 2.07297e-06 prot_P36013 [cytoplasm] -> CO2 [mitochondrion] + NADH [mitochondrion] + pyruvate [mitochondrion]
   Genes: MAE1 [YKL029C]

43. pyruvate dehydrogenase (No1) (r_0961No1)
   CoA [mitochondrion] + NAD [mitochondrion] + pyruvate [mitochondrion] + 3.97393e-06 prot_P09624 [cytoplasm] + 3.97393e-06 prot_P32473 [cytoplasm] + 3.97393e-06 prot_P16387 [cytoplasm] + 3.97393e-06 prot_P16451 [cytoplasm] + 3.97393e-06 prot_P12695 [cytoplasm] -> acetyl-CoA [mitochondrion] + CO2 [mitochondrion] + NADH [mitochondrion]
   Genes: PDB1 [YBR221C] and PDA1 [YER178W] and LPD1 [YFL018C] and PDX1 [YGR193C] and LAT1 [YNL071W]

44. malic enzyme (NADP) (No1) (r_0719No1)
   (S)-malate [mitochondrion] + NADP(+) [mitochondrion] + 2.07297e-06 prot_P36013 [cytoplasm] -> CO2 [mitochondrion] + NADPH [mitochondrion] + pyruvate [mitochondrion]
   Genes: MAE1 [YKL029C]

45. fumarase (reversible) (No1) (r_0451_REVNo1)
   (S)-malate [mitochondrion] + 2.68384e-07 prot_P08417 [cytoplasm] -> fumarate [mitochondrion] + H2O [mitochondrion]
   Genes: FUM1 [YPL262W]

46. fumarase, cytoplasmic (No1) (r_0452No1)
   fumarate + H2O + 2.68384e-07 prot_P08417 -> (S)-malate  (cytoplasm)
   Genes: FUM1 [YPL262W]

47. malate dehydrogenase, cytoplasmic (No1) (r_0714No1)
   (S)-malate + NAD + 1.54321e-05 prot_P22133 -> H+ + NADH + oxaloacetate  (cytoplasm)
   Genes: MDH2 [YOL126C]

48. phosphoenolpyruvate carboxykinase (No1) (r_0884No1)
   ATP + oxaloacetate + 4.48029e-06 prot_P10963 -> ADP + CO2 + phosphoenolpyruvate  (cytoplasm)
   Genes: PCK1 [YKR097W]

49. pyruvate kinase (arm) (arm_r_0962)
   ADP + H+ + phosphoenolpyruvate -> pmet_r_0962  (cytoplasm)
   Genes: CDC19 [YAL038W] or PYK2 [YOR347C]

50. malate dehydrogenase, cytoplasmic (reversible) (No1) (r_0714_REVNo1)
   H+ + NADH + oxaloacetate + 3.24128e-08 prot_P22133 -> (S)-malate + NAD  (cytoplasm)
   Genes: MDH2 [YOL126C]

51. fumarase, cytoplasmic (reversible) (No1) (r_0452_REVNo1)
   (S)-malate + 2.68384e-07 prot_P08417 -> fumarate + H2O  (cytoplasm)
   Genes: FUM1 [YPL262W]

52. glycine-cleavage complex (lipoylprotein) (No1) (r_0506No1)
   H+ [mitochondrion] + L-glycine [mitochondrion] + lipoylprotein [mitochondrion] + 1.6898e-07 prot_P39726 [cytoplasm] + 1.6898e-07 prot_P48015 [cytoplasm] + 1.6898e-07 prot_P09624 [cytoplasm] + 1.6898e-07 prot_P49095 [cytoplasm] -> CO2 [mitochondrion] + S(8)-aminomethyldihydrolipoylprotein [mitochondrion]
   Genes: GCV3 [YAL044C] and GCV1 [YDR019C] and LPD1 [YFL018C] and GCV2 [YMR189W]

53. glycine-cleavage complex (lipoylprotein) (No1) (r_0507No1)
   S(8)-aminomethyldihydrolipoylprotein [mitochondrion] + THF [mitochondrion] + 1.6898e-07 prot_P39726 [cytoplasm] + 1.6898e-07 prot_P48015 [cytoplasm] + 1.6898e-07 prot_P09624 [cytoplasm] + 1.6898e-07 prot_P49095 [cytoplasm] -> 5,10-methylenetetrahydrofolate [mitochondrion] + ammonium [mitochondrion] + dihydrolipoylprotein [mitochondrion]
   Genes: GCV3 [YAL044C] and GCV1 [YDR019C] and LPD1 [YFL018C] and GCV2 [YMR189W]

54. glycine-cleavage complex (lipoylprotein) (No1) (r_0508No1)
   dihydrolipoylprotein [mitochondrion] + NAD [mitochondrion] + 1.6898e-07 prot_P39726 [cytoplasm] + 1.6898e-07 prot_P48015 [cytoplasm] + 1.6898e-07 prot_P09624 [cytoplasm] + 1.6898e-07 prot_P49095 [cytoplasm] -> H+ [mitochondrion] + lipoylprotein [mitochondrion] + NADH [mitochondrion]
   Genes: GCV3 [YAL044C] and GCV1 [YDR019C] and LPD1 [YFL018C] and GCV2 [YMR189W]

55. hydroxyacylglutathione hydrolase (No1) (r_0553No1)
   (R)-S-lactoylglutathione + H2O + 2.83736e-07 prot_Q05584 -> (R)-lactate + glutathione + H+  (cytoplasm)
   Genes: GLO2 [YDR272W]

56. lactoylglutathione lyase (No1) (r_0697No1)
   glutathione + methylglyoxal + 1.52625e-07 prot_P50107 -> (R)-S-lactoylglutathione  (cytoplasm)
   Genes: GLO1 [YML004C]

Genes: DLD1, CYC7, CYC1, DLD3, DLD2, CYB2, LEU4, LEU9, ERG10, HFA1, BPL1, ACC1, ACH1, ACS1, ACS2, ALD6, ALD4, ALD5, FUM1, GCV3, GCV1, LPD1, GCV2, KGD2, KGD1, GLO2, GLO4, GRE3, GRE2, GLO1, MDH1, MDH2, MDH3, DAL7, MLS1, MAE1, PCK1, PYC2, PYC1, PDB1, PDA1, PDX1, LAT1, CDC19, PYK2